Eggerthella_lenta_ATCC_25559 (turnbaughlab/2022_Elenta_metabolicReconstructions): genome-scale metabolic model of Eggerthella lenta
File Eggerthella_lenta_ATCC_25559.mat in the GitHub repository turnbaughlab/2022_Elenta_metabolicReconstructions.
Eggerthella_lenta_ATCC_25559.mat

The model has 1222 reactions, 1210 metabolites and 1398 genes. Metabolites by compartment: cytosol 1077, extracellular space 133.

Subsystems (reactions, genes):
- Glycerophospholipid metabolism: 149, 48
- Fatty acid synthesis: 112, 30
- Transport, extracellular: 104, 141
- Exchange/demand reaction: 103, 207
- Nucleotide interconversion: 49, 48
- Cell wall biosynthesis: 42, 54
- Reactions with no subsystem: 40, 124
- Exchange: 34, 0
- Valine, leucine, and isoleucine metabolism: 28, 33
- Glycolysis/gluconeogenesis: 23, 42
- Arginine and proline metabolism: 22, 60
- Folate metabolism: 21, 22
- Xenobiotics metabolism: 19, 16
- Peptide metabolism: 18, 8
- Pyruvate metabolism: 17, 46
- Terpenoid backbone biosynthesis: 17, 20
- Histidine metabolism: 16, 32
- Citric acid cycle: 15, 100
- Ubiquinone and other terpenoid-quinone biosynthesis: 14, 10
- Aminosugar metabolism: 14, 38
- Methionine and cysteine metabolism: 14, 26
- Glycine, serine, alanine, and threonine metabolism: 14, 36
- Thiamine metabolism: 13, 27
- Phenylalanine metabolism: 13, 27
- NAD metabolism: 13, 20
- Purine catabolism: 12, 24
- Flavonoid, isoflavonoid, and polyphenol metabolism: 12, 12
- CoA synthesis: 11, 22
- Vitamin B12 metabolism: 11, 6
- Purine synthesis: 11, 20
- Pentose phosphate pathway: 11, 22
- Pyrimidine catabolism: 10, 10
- Propanoate metabolism: 9, 24
- Tryptophan metabolism: 9, 8
- Pyrimidine synthesis: 9, 42
- Glutamate metabolism: 9, 17
- Miscellaneous: 8, 10
- Glyoxylate and dicarboxylate metabolism: 7, 58
- Tyrosine metabolism: 7, 14
- Vitamin B6 metabolism: 7, 14
- Urea cycle: 7, 18
- Alanine and aspartate metabolism: 7, 15
- Fructose and mannose metabolism: 7, 14
- Lysine metabolism: 6, 11
- Glutathione metabolism: 6, 10
- Wood-Ljungdahl Pathway: 6, 0
- Heme synthesis: 6, 16
- Bile acid metabolism: 6, 2
- Galactose metabolism: 6, 12
- Pentose and glucuronate interconversions: 5, 22
- beta-Alanine metabolism: 5, 8
- Fatty acid oxidation: 5, 12
- Cholesterol metabolism: 5, 6
- Vitamin B2 metabolism: 5, 10
- Unassigned: 5, 8
- Phenylpropanoid biosynthesis: 4, 2
- Nucleotide sugar metabolism: 3, 10
- Others: 3, 10
- Nucleotide salvage pathway: 3, 6
- Nitrogen metabolism: 3, 16
- Vitamin A metabolism: 3, 4
- Sulfur metabolism: 3, 10
- Starch and sucrose metabolism: 3, 4
- Zeatin biosynthesis: 2, 2
- Aminobenzoate degradation: 2, 4
- Tetrahydrobiopterin metabolism: 2, 6
- Sphingolipid metabolism: 2, 2
- Atrazine degradation: 2, 6
- tRNA Charging: 2, 4
- Inositol phosphate metabolism: 2, 6
- Histone phosphorylation: 2, 4
- Limonene and pinene degradation: 2, 2
- ROS detoxification: 2, 4
- Carbon fixation pathways in prokaryotes: 1, 6
- Plant polysaccharide degradation: 1, 2
- Butanoate metabolism: 1, 4
- Phosphonate and phosphinate metabolism: 1, 2
- Biotin metabolism: 1, 8
- Benzoate degradation: 1, 4
- Squalene and cholesterol synthesis: 1, 2
- N-glycan degradation: 1, 2
- Ascorbate and aldarate metabolism: 1, 2
- Geraniol degradation: 1, 2
- Glycosphingolipid metabolism: 1, 2
- Arachidonic acid metabolism: 1, 2
- Naphthalene degradation: 1, 2
- beta-alanine metabolism: 1, 2
- Cyanoamino acid metabolism: 1, 2
- Aminophosphonate metabolism: 1, 2
- Oxidative phosphorylation: 1, 2
- Carbon fixation in photosynthetic organisms: 1, 2
- Isoquinoline alkaloid biosynthesis: 1, 2
- Selenoamino acid metabolism: 1, 4
- Taurine and hypotaurine metabolism: 1, 2
- Bile acid synthesis: 1, 2
- Drug metabolism: 1, 1